One subsystem of Pre-synaptic neuron GSMM (SchroederLabWSU/ecMMU1868-TPS), a genome-scale metabolic model of Mus musculus: 1583 reactions and 54 genes (part 6 of 10).

- Docosenoylcarnitine(11) [cytoplasm] + L-Carnitine [mitochondrion] + 0.415778 prot_Q8BL03 [cytoplasm] -> Docosenoylcarnitine(11) [mitochondrion] + L-Carnitine [cytoplasm]. HMR 2709 (reversible), encoded by Slc25a29.
- Docosenoylcarnitine(11) [mitochondrion] + L-Carnitine [cytoplasm] + 0.415778 prot_Q8BL03 [cytoplasm] -> Docosenoylcarnitine(11) [cytoplasm] + L-Carnitine [mitochondrion]. HMR 2709, encoded by Slc25a29.
- 11Z-Docosenoyl Coenzyme A [mitochondrion] + L-Carnitine [mitochondrion] + 0.195369 prot_H7BX88 [cytoplasm] -> Docosenoylcarnitine(11) [mitochondrion] + Coenzyme A [mitochondrion]. Carnitine O-Acetyltransferase, encoded by Crat.
- Docosenoylcarnitine(11) [mitochondrion] + Coenzyme A [mitochondrion] + 0.195369 prot_H7BX88 [cytoplasm] -> 11Z-Docosenoyl Coenzyme A [mitochondrion] + L-Carnitine [mitochondrion]. Carnitine O-Acetyltransferase (reversible), encoded by Crat.
- 11Z-Docosenoyl Coenzyme A [mitochondrion] + L-Carnitine [mitochondrion] + 0.0132414 prot_A2A8E7 [cytoplasm] -> Docosenoylcarnitine(11) [mitochondrion] + Coenzyme A [mitochondrion]. Carnitine O-Acetyltransferase, encoded by Cpt2.
- Docosenoylcarnitine(11) [mitochondrion] + Coenzyme A [mitochondrion] + 0.0132414 prot_A2A8E7 [cytoplasm] -> 11Z-Docosenoyl Coenzyme A [mitochondrion] + L-Carnitine [mitochondrion]. Carnitine O-Acetyltransferase (reversible), encoded by Cpt2.
- Octadecatrienoylcarnitine [cytoplasm] + L-Carnitine [mitochondrion] + 2.85263 prot_Q8VCA0 [cytoplasm] -> Octadecatrienoylcarnitine [mitochondrion] + L-Carnitine [cytoplasm]. HMR 2712 (reversible), encoded by Slc22a19.
- Octadecatrienoylcarnitine [mitochondrion] + L-Carnitine [cytoplasm] + 2.85263 prot_Q8VCA0 [cytoplasm] -> Octadecatrienoylcarnitine [cytoplasm] + L-Carnitine [mitochondrion]. HMR 2712, encoded by Slc22a19.
- Octadecatrienoylcarnitine [cytoplasm] + L-Carnitine [mitochondrion] + 1.28095 prot_Q9Z306 [cytoplasm] -> Octadecatrienoylcarnitine [mitochondrion] + L-Carnitine [cytoplasm]. HMR 2712 (reversible), encoded by Slc22a4.
- Octadecatrienoylcarnitine [mitochondrion] + L-Carnitine [cytoplasm] + 1.28095 prot_Q9Z306 [cytoplasm] -> Octadecatrienoylcarnitine [cytoplasm] + L-Carnitine [mitochondrion]. HMR 2712, encoded by Slc22a4.
- Octadecatrienoylcarnitine [cytoplasm] + L-Carnitine [mitochondrion] + 0.941039 prot_Q810T7 [cytoplasm] -> Octadecatrienoylcarnitine [mitochondrion] + L-Carnitine [cytoplasm]. HMR 2712 (reversible), encoded by Slc22a30.
- Octadecatrienoylcarnitine [mitochondrion] + L-Carnitine [cytoplasm] + 0.941039 prot_Q810T7 [cytoplasm] -> Octadecatrienoylcarnitine [cytoplasm] + L-Carnitine [mitochondrion]. HMR 2712, encoded by Slc22a30.
- Octadecatrienoylcarnitine [cytoplasm] + L-Carnitine [mitochondrion] + 6.86923 prot_Q8VDE6 [cytoplasm] -> Octadecatrienoylcarnitine [mitochondrion] + L-Carnitine [cytoplasm]. HMR 2712 (reversible), encoded by Slc22a26.
- Octadecatrienoylcarnitine [mitochondrion] + L-Carnitine [cytoplasm] + 6.86923 prot_Q8VDE6 [cytoplasm] -> Octadecatrienoylcarnitine [cytoplasm] + L-Carnitine [mitochondrion]. HMR 2712, encoded by Slc22a26.
- Octadecatrienoylcarnitine [cytoplasm] + L-Carnitine [mitochondrion] + 0.419407 prot_Q8BWE8 [cytoplasm] -> Octadecatrienoylcarnitine [mitochondrion] + L-Carnitine [cytoplasm]. HMR 2712 (reversible), encoded by Slc22a28.
- Octadecatrienoylcarnitine [mitochondrion] + L-Carnitine [cytoplasm] + 0.419407 prot_Q8BWE8 [cytoplasm] -> Octadecatrienoylcarnitine [cytoplasm] + L-Carnitine [mitochondrion]. HMR 2712, encoded by Slc22a28.
- Octadecatrienoylcarnitine [cytoplasm] + L-Carnitine [mitochondrion] + 1.16925 prot_Q76M72 [cytoplasm] -> Octadecatrienoylcarnitine [mitochondrion] + L-Carnitine [cytoplasm]. HMR 2712 (reversible), encoded by Slc22a27.
- Octadecatrienoylcarnitine [mitochondrion] + L-Carnitine [cytoplasm] + 1.16925 prot_Q76M72 [cytoplasm] -> Octadecatrienoylcarnitine [cytoplasm] + L-Carnitine [mitochondrion]. HMR 2712, encoded by Slc22a27.
- Octadecatrienoylcarnitine [cytoplasm] + L-Carnitine [mitochondrion] + 0.50063 prot_A0JNU1 [cytoplasm] -> Octadecatrienoylcarnitine [mitochondrion] + L-Carnitine [cytoplasm]. HMR 2712 (reversible), encoded by Slc22a29.
- Octadecatrienoylcarnitine [mitochondrion] + L-Carnitine [cytoplasm] + 0.50063 prot_A0JNU1 [cytoplasm] -> Octadecatrienoylcarnitine [cytoplasm] + L-Carnitine [mitochondrion]. HMR 2712, encoded by Slc22a29.
- Octadecatrienoylcarnitine [cytoplasm] + L-Carnitine [mitochondrion] + 8.2973 prot_A0A3B2WB35 [cytoplasm] -> Octadecatrienoylcarnitine [mitochondrion] + L-Carnitine [cytoplasm]. HMR 2712 (reversible), encoded by Slc22a1.
- Octadecatrienoylcarnitine [mitochondrion] + L-Carnitine [cytoplasm] + 8.2973 prot_A0A3B2WB35 [cytoplasm] -> Octadecatrienoylcarnitine [cytoplasm] + L-Carnitine [mitochondrion]. HMR 2712, encoded by Slc22a1.
- Octadecatrienoylcarnitine [cytoplasm] + L-Carnitine [mitochondrion] + 2.66563 prot_Q7TPW6 [cytoplasm] -> Octadecatrienoylcarnitine [mitochondrion] + L-Carnitine [cytoplasm]. HMR 2712 (reversible), encoded by Slc25a20.
- Octadecatrienoylcarnitine [mitochondrion] + L-Carnitine [cytoplasm] + 2.66563 prot_Q7TPW6 [cytoplasm] -> Octadecatrienoylcarnitine [cytoplasm] + L-Carnitine [mitochondrion]. HMR 2712, encoded by Slc25a20.
- Octadecatrienoylcarnitine [cytoplasm] + L-Carnitine [mitochondrion] + 0.16935 prot_Q8BL03 [cytoplasm] -> Octadecatrienoylcarnitine [mitochondrion] + L-Carnitine [cytoplasm]. HMR 2712 (reversible), encoded by Slc25a29.
- Octadecatrienoylcarnitine [mitochondrion] + L-Carnitine [cytoplasm] + 0.16935 prot_Q8BL03 [cytoplasm] -> Octadecatrienoylcarnitine [cytoplasm] + L-Carnitine [mitochondrion]. HMR 2712, encoded by Slc25a29.
- L-Carnitine [mitochondrion] + Alpha-Linolenoyl Coenzyme A [mitochondrion] + 0.195369 prot_H7BX88 [cytoplasm] -> Octadecatrienoylcarnitine [mitochondrion] + Coenzyme A [mitochondrion]. Carnitine O-Acetyltransferase (reversible), encoded by Crat.
- Octadecatrienoylcarnitine [mitochondrion] + Coenzyme A [mitochondrion] + 0.195369 prot_H7BX88 [cytoplasm] -> L-Carnitine [mitochondrion] + Alpha-Linolenoyl Coenzyme A [mitochondrion]. Carnitine O-Acetyltransferase, encoded by Crat.
- L-Carnitine [mitochondrion] + Alpha-Linolenoyl Coenzyme A [mitochondrion] + 0.0132414 prot_A2A8E7 [cytoplasm] -> Octadecatrienoylcarnitine [mitochondrion] + Coenzyme A [mitochondrion]. Carnitine O-Acetyltransferase (reversible), encoded by Cpt2.
- Octadecatrienoylcarnitine [mitochondrion] + Coenzyme A [mitochondrion] + 0.0132414 prot_A2A8E7 [cytoplasm] -> L-Carnitine [mitochondrion] + Alpha-Linolenoyl Coenzyme A [mitochondrion]. Carnitine O-Acetyltransferase, encoded by Cpt2.
- L-Carnitine [mitochondrion] + 7.81775 prot_Q8VCA0 [cytoplasm] + 6Z,9Z,12Z,15Z-Octadecatetraenoylcarnitine [cytoplasm] -> L-Carnitine [cytoplasm] + 6Z,9Z,12Z,15Z-Octadecatetraenoylcarnitine [mitochondrion]. HMR 2715, encoded by Slc22a19.
- L-Carnitine [cytoplasm] + 7.81775 prot_Q8VCA0 [cytoplasm] + 6Z,9Z,12Z,15Z-Octadecatetraenoylcarnitine [mitochondrion] -> L-Carnitine [mitochondrion] + 6Z,9Z,12Z,15Z-Octadecatetraenoylcarnitine [cytoplasm]. HMR 2715 (reversible), encoded by Slc22a19.
- L-Carnitine [mitochondrion] + 4.52644 prot_Q9Z306 [cytoplasm] + 6Z,9Z,12Z,15Z-Octadecatetraenoylcarnitine [cytoplasm] -> L-Carnitine [cytoplasm] + 6Z,9Z,12Z,15Z-Octadecatetraenoylcarnitine [mitochondrion]. HMR 2715, encoded by Slc22a4.
- L-Carnitine [cytoplasm] + 4.52644 prot_Q9Z306 [cytoplasm] + 6Z,9Z,12Z,15Z-Octadecatetraenoylcarnitine [mitochondrion] -> L-Carnitine [mitochondrion] + 6Z,9Z,12Z,15Z-Octadecatetraenoylcarnitine [cytoplasm]. HMR 2715 (reversible), encoded by Slc22a4.
- L-Carnitine [mitochondrion] + 3.09369 prot_Q810T7 [cytoplasm] + 6Z,9Z,12Z,15Z-Octadecatetraenoylcarnitine [cytoplasm] -> L-Carnitine [cytoplasm] + 6Z,9Z,12Z,15Z-Octadecatetraenoylcarnitine [mitochondrion]. HMR 2715, encoded by Slc22a30.
- L-Carnitine [cytoplasm] + 3.09369 prot_Q810T7 [cytoplasm] + 6Z,9Z,12Z,15Z-Octadecatetraenoylcarnitine [mitochondrion] -> L-Carnitine [mitochondrion] + 6Z,9Z,12Z,15Z-Octadecatetraenoylcarnitine [cytoplasm]. HMR 2715 (reversible), encoded by Slc22a30.
- L-Carnitine [mitochondrion] + 13.5719 prot_Q8VDE6 [cytoplasm] + 6Z,9Z,12Z,15Z-Octadecatetraenoylcarnitine [cytoplasm] -> L-Carnitine [cytoplasm] + 6Z,9Z,12Z,15Z-Octadecatetraenoylcarnitine [mitochondrion]. HMR 2715, encoded by Slc22a26.
- L-Carnitine [cytoplasm] + 13.5719 prot_Q8VDE6 [cytoplasm] + 6Z,9Z,12Z,15Z-Octadecatetraenoylcarnitine [mitochondrion] -> L-Carnitine [mitochondrion] + 6Z,9Z,12Z,15Z-Octadecatetraenoylcarnitine [cytoplasm]. HMR 2715 (reversible), encoded by Slc22a26.
- L-Carnitine [mitochondrion] + 1.24268 prot_Q8BWE8 [cytoplasm] + 6Z,9Z,12Z,15Z-Octadecatetraenoylcarnitine [cytoplasm] -> L-Carnitine [cytoplasm] + 6Z,9Z,12Z,15Z-Octadecatetraenoylcarnitine [mitochondrion]. HMR 2715, encoded by Slc22a28.
- L-Carnitine [cytoplasm] + 1.24268 prot_Q8BWE8 [cytoplasm] + 6Z,9Z,12Z,15Z-Octadecatetraenoylcarnitine [mitochondrion] -> L-Carnitine [mitochondrion] + 6Z,9Z,12Z,15Z-Octadecatetraenoylcarnitine [cytoplasm]. HMR 2715 (reversible), encoded by Slc22a28.
- L-Carnitine [mitochondrion] + 3.94468 prot_Q76M72 [cytoplasm] + 6Z,9Z,12Z,15Z-Octadecatetraenoylcarnitine [cytoplasm] -> L-Carnitine [cytoplasm] + 6Z,9Z,12Z,15Z-Octadecatetraenoylcarnitine [mitochondrion]. HMR 2715, encoded by Slc22a27.
- L-Carnitine [cytoplasm] + 3.94468 prot_Q76M72 [cytoplasm] + 6Z,9Z,12Z,15Z-Octadecatetraenoylcarnitine [mitochondrion] -> L-Carnitine [mitochondrion] + 6Z,9Z,12Z,15Z-Octadecatetraenoylcarnitine [cytoplasm]. HMR 2715 (reversible), encoded by Slc22a27.
- L-Carnitine [mitochondrion] + 1.49338 prot_A0JNU1 [cytoplasm] + 6Z,9Z,12Z,15Z-Octadecatetraenoylcarnitine [cytoplasm] -> L-Carnitine [cytoplasm] + 6Z,9Z,12Z,15Z-Octadecatetraenoylcarnitine [mitochondrion]. HMR 2715, encoded by Slc22a29.
- L-Carnitine [cytoplasm] + 1.49338 prot_A0JNU1 [cytoplasm] + 6Z,9Z,12Z,15Z-Octadecatetraenoylcarnitine [mitochondrion] -> L-Carnitine [mitochondrion] + 6Z,9Z,12Z,15Z-Octadecatetraenoylcarnitine [cytoplasm]. HMR 2715 (reversible), encoded by Slc22a29.
- L-Carnitine [mitochondrion] + 25.5549 prot_A0A3B2WB35 [cytoplasm] + 6Z,9Z,12Z,15Z-Octadecatetraenoylcarnitine [cytoplasm] -> L-Carnitine [cytoplasm] + 6Z,9Z,12Z,15Z-Octadecatetraenoylcarnitine [mitochondrion]. HMR 2715, encoded by Slc22a1.
- L-Carnitine [cytoplasm] + 25.5549 prot_A0A3B2WB35 [cytoplasm] + 6Z,9Z,12Z,15Z-Octadecatetraenoylcarnitine [mitochondrion] -> L-Carnitine [mitochondrion] + 6Z,9Z,12Z,15Z-Octadecatetraenoylcarnitine [cytoplasm]. HMR 2715 (reversible), encoded by Slc22a1.
- L-Carnitine [mitochondrion] + 5.36892 prot_Q7TPW6 [cytoplasm] + 6Z,9Z,12Z,15Z-Octadecatetraenoylcarnitine [cytoplasm] -> L-Carnitine [cytoplasm] + 6Z,9Z,12Z,15Z-Octadecatetraenoylcarnitine [mitochondrion]. HMR 2715, encoded by Slc25a20.
- L-Carnitine [cytoplasm] + 5.36892 prot_Q7TPW6 [cytoplasm] + 6Z,9Z,12Z,15Z-Octadecatetraenoylcarnitine [mitochondrion] -> L-Carnitine [mitochondrion] + 6Z,9Z,12Z,15Z-Octadecatetraenoylcarnitine [cytoplasm]. HMR 2715 (reversible), encoded by Slc25a20.
- L-Carnitine [mitochondrion] + 0.415778 prot_Q8BL03 [cytoplasm] + 6Z,9Z,12Z,15Z-Octadecatetraenoylcarnitine [cytoplasm] -> L-Carnitine [cytoplasm] + 6Z,9Z,12Z,15Z-Octadecatetraenoylcarnitine [mitochondrion]. HMR 2715, encoded by Slc25a29.
- L-Carnitine [cytoplasm] + 0.415778 prot_Q8BL03 [cytoplasm] + 6Z,9Z,12Z,15Z-Octadecatetraenoylcarnitine [mitochondrion] -> L-Carnitine [mitochondrion] + 6Z,9Z,12Z,15Z-Octadecatetraenoylcarnitine [cytoplasm]. HMR 2715 (reversible), encoded by Slc25a29.
- L-Carnitine [mitochondrion] + 8Z,11Z,14Z,17Z-Eicosatetraenoylcarnitine [cytoplasm] + 7.81775 prot_Q8VCA0 [cytoplasm] -> L-Carnitine [cytoplasm] + 8Z,11Z,14Z,17Z-Eicosatetraenoylcarnitine [mitochondrion]. HMR 2718, encoded by Slc22a19.
- L-Carnitine [cytoplasm] + 8Z,11Z,14Z,17Z-Eicosatetraenoylcarnitine [mitochondrion] + 7.81775 prot_Q8VCA0 [cytoplasm] -> L-Carnitine [mitochondrion] + 8Z,11Z,14Z,17Z-Eicosatetraenoylcarnitine [cytoplasm]. HMR 2718 (reversible), encoded by Slc22a19.
- L-Carnitine [mitochondrion] + 8Z,11Z,14Z,17Z-Eicosatetraenoylcarnitine [cytoplasm] + 4.52644 prot_Q9Z306 [cytoplasm] -> L-Carnitine [cytoplasm] + 8Z,11Z,14Z,17Z-Eicosatetraenoylcarnitine [mitochondrion]. HMR 2718, encoded by Slc22a4.
- L-Carnitine [cytoplasm] + 8Z,11Z,14Z,17Z-Eicosatetraenoylcarnitine [mitochondrion] + 4.52644 prot_Q9Z306 [cytoplasm] -> L-Carnitine [mitochondrion] + 8Z,11Z,14Z,17Z-Eicosatetraenoylcarnitine [cytoplasm]. HMR 2718 (reversible), encoded by Slc22a4.
- L-Carnitine [mitochondrion] + 8Z,11Z,14Z,17Z-Eicosatetraenoylcarnitine [cytoplasm] + 3.09369 prot_Q810T7 [cytoplasm] -> L-Carnitine [cytoplasm] + 8Z,11Z,14Z,17Z-Eicosatetraenoylcarnitine [mitochondrion]. HMR 2718, encoded by Slc22a30.
- L-Carnitine [cytoplasm] + 8Z,11Z,14Z,17Z-Eicosatetraenoylcarnitine [mitochondrion] + 3.09369 prot_Q810T7 [cytoplasm] -> L-Carnitine [mitochondrion] + 8Z,11Z,14Z,17Z-Eicosatetraenoylcarnitine [cytoplasm]. HMR 2718 (reversible), encoded by Slc22a30.
- L-Carnitine [mitochondrion] + 8Z,11Z,14Z,17Z-Eicosatetraenoylcarnitine [cytoplasm] + 13.5719 prot_Q8VDE6 [cytoplasm] -> L-Carnitine [cytoplasm] + 8Z,11Z,14Z,17Z-Eicosatetraenoylcarnitine [mitochondrion]. HMR 2718, encoded by Slc22a26.
- L-Carnitine [cytoplasm] + 8Z,11Z,14Z,17Z-Eicosatetraenoylcarnitine [mitochondrion] + 13.5719 prot_Q8VDE6 [cytoplasm] -> L-Carnitine [mitochondrion] + 8Z,11Z,14Z,17Z-Eicosatetraenoylcarnitine [cytoplasm]. HMR 2718 (reversible), encoded by Slc22a26.
- L-Carnitine [mitochondrion] + 8Z,11Z,14Z,17Z-Eicosatetraenoylcarnitine [cytoplasm] + 1.24268 prot_Q8BWE8 [cytoplasm] -> L-Carnitine [cytoplasm] + 8Z,11Z,14Z,17Z-Eicosatetraenoylcarnitine [mitochondrion]. HMR 2718, encoded by Slc22a28.
- L-Carnitine [cytoplasm] + 8Z,11Z,14Z,17Z-Eicosatetraenoylcarnitine [mitochondrion] + 1.24268 prot_Q8BWE8 [cytoplasm] -> L-Carnitine [mitochondrion] + 8Z,11Z,14Z,17Z-Eicosatetraenoylcarnitine [cytoplasm]. HMR 2718 (reversible), encoded by Slc22a28.
- L-Carnitine [mitochondrion] + 8Z,11Z,14Z,17Z-Eicosatetraenoylcarnitine [cytoplasm] + 3.94468 prot_Q76M72 [cytoplasm] -> L-Carnitine [cytoplasm] + 8Z,11Z,14Z,17Z-Eicosatetraenoylcarnitine [mitochondrion]. HMR 2718, encoded by Slc22a27.
- L-Carnitine [cytoplasm] + 8Z,11Z,14Z,17Z-Eicosatetraenoylcarnitine [mitochondrion] + 3.94468 prot_Q76M72 [cytoplasm] -> L-Carnitine [mitochondrion] + 8Z,11Z,14Z,17Z-Eicosatetraenoylcarnitine [cytoplasm]. HMR 2718 (reversible), encoded by Slc22a27.
- L-Carnitine [mitochondrion] + 8Z,11Z,14Z,17Z-Eicosatetraenoylcarnitine [cytoplasm] + 1.49338 prot_A0JNU1 [cytoplasm] -> L-Carnitine [cytoplasm] + 8Z,11Z,14Z,17Z-Eicosatetraenoylcarnitine [mitochondrion]. HMR 2718, encoded by Slc22a29.
- L-Carnitine [cytoplasm] + 8Z,11Z,14Z,17Z-Eicosatetraenoylcarnitine [mitochondrion] + 1.49338 prot_A0JNU1 [cytoplasm] -> L-Carnitine [mitochondrion] + 8Z,11Z,14Z,17Z-Eicosatetraenoylcarnitine [cytoplasm]. HMR 2718 (reversible), encoded by Slc22a29.
- L-Carnitine [mitochondrion] + 8Z,11Z,14Z,17Z-Eicosatetraenoylcarnitine [cytoplasm] + 25.5549 prot_A0A3B2WB35 [cytoplasm] -> L-Carnitine [cytoplasm] + 8Z,11Z,14Z,17Z-Eicosatetraenoylcarnitine [mitochondrion]. HMR 2718, encoded by Slc22a1.
- L-Carnitine [cytoplasm] + 8Z,11Z,14Z,17Z-Eicosatetraenoylcarnitine [mitochondrion] + 25.5549 prot_A0A3B2WB35 [cytoplasm] -> L-Carnitine [mitochondrion] + 8Z,11Z,14Z,17Z-Eicosatetraenoylcarnitine [cytoplasm]. HMR 2718 (reversible), encoded by Slc22a1.
- L-Carnitine [mitochondrion] + 8Z,11Z,14Z,17Z-Eicosatetraenoylcarnitine [cytoplasm] + 5.36892 prot_Q7TPW6 [cytoplasm] -> L-Carnitine [cytoplasm] + 8Z,11Z,14Z,17Z-Eicosatetraenoylcarnitine [mitochondrion]. HMR 2718, encoded by Slc25a20.
- L-Carnitine [cytoplasm] + 8Z,11Z,14Z,17Z-Eicosatetraenoylcarnitine [mitochondrion] + 5.36892 prot_Q7TPW6 [cytoplasm] -> L-Carnitine [mitochondrion] + 8Z,11Z,14Z,17Z-Eicosatetraenoylcarnitine [cytoplasm]. HMR 2718 (reversible), encoded by Slc25a20.
- L-Carnitine [mitochondrion] + 8Z,11Z,14Z,17Z-Eicosatetraenoylcarnitine [cytoplasm] + 0.415778 prot_Q8BL03 [cytoplasm] -> L-Carnitine [cytoplasm] + 8Z,11Z,14Z,17Z-Eicosatetraenoylcarnitine [mitochondrion]. HMR 2718, encoded by Slc25a29.
- L-Carnitine [cytoplasm] + 8Z,11Z,14Z,17Z-Eicosatetraenoylcarnitine [mitochondrion] + 0.415778 prot_Q8BL03 [cytoplasm] -> L-Carnitine [mitochondrion] + 8Z,11Z,14Z,17Z-Eicosatetraenoylcarnitine [cytoplasm]. HMR 2718 (reversible), encoded by Slc25a29.
- L-Carnitine [mitochondrion] + 7.81775 prot_Q8VCA0 [cytoplasm] + 5Z,8Z,11Z,14Z,17Z-Eicosapentaenoylcarnitine [cytoplasm] -> L-Carnitine [cytoplasm] + 5Z,8Z,11Z,14Z,17Z-Eicosapentaenoylcarnitine [mitochondrion]. HMR 2722, encoded by Slc22a19.
- L-Carnitine [cytoplasm] + 7.81775 prot_Q8VCA0 [cytoplasm] + 5Z,8Z,11Z,14Z,17Z-Eicosapentaenoylcarnitine [mitochondrion] -> L-Carnitine [mitochondrion] + 5Z,8Z,11Z,14Z,17Z-Eicosapentaenoylcarnitine [cytoplasm]. HMR 2722 (reversible), encoded by Slc22a19.
- L-Carnitine [mitochondrion] + 4.52644 prot_Q9Z306 [cytoplasm] + 5Z,8Z,11Z,14Z,17Z-Eicosapentaenoylcarnitine [cytoplasm] -> L-Carnitine [cytoplasm] + 5Z,8Z,11Z,14Z,17Z-Eicosapentaenoylcarnitine [mitochondrion]. HMR 2722, encoded by Slc22a4.
- L-Carnitine [cytoplasm] + 4.52644 prot_Q9Z306 [cytoplasm] + 5Z,8Z,11Z,14Z,17Z-Eicosapentaenoylcarnitine [mitochondrion] -> L-Carnitine [mitochondrion] + 5Z,8Z,11Z,14Z,17Z-Eicosapentaenoylcarnitine [cytoplasm]. HMR 2722 (reversible), encoded by Slc22a4.
- L-Carnitine [mitochondrion] + 3.09369 prot_Q810T7 [cytoplasm] + 5Z,8Z,11Z,14Z,17Z-Eicosapentaenoylcarnitine [cytoplasm] -> L-Carnitine [cytoplasm] + 5Z,8Z,11Z,14Z,17Z-Eicosapentaenoylcarnitine [mitochondrion]. HMR 2722, encoded by Slc22a30.
- L-Carnitine [cytoplasm] + 3.09369 prot_Q810T7 [cytoplasm] + 5Z,8Z,11Z,14Z,17Z-Eicosapentaenoylcarnitine [mitochondrion] -> L-Carnitine [mitochondrion] + 5Z,8Z,11Z,14Z,17Z-Eicosapentaenoylcarnitine [cytoplasm]. HMR 2722 (reversible), encoded by Slc22a30.
- L-Carnitine [mitochondrion] + 13.5719 prot_Q8VDE6 [cytoplasm] + 5Z,8Z,11Z,14Z,17Z-Eicosapentaenoylcarnitine [cytoplasm] -> L-Carnitine [cytoplasm] + 5Z,8Z,11Z,14Z,17Z-Eicosapentaenoylcarnitine [mitochondrion]. HMR 2722, encoded by Slc22a26.
- L-Carnitine [cytoplasm] + 13.5719 prot_Q8VDE6 [cytoplasm] + 5Z,8Z,11Z,14Z,17Z-Eicosapentaenoylcarnitine [mitochondrion] -> L-Carnitine [mitochondrion] + 5Z,8Z,11Z,14Z,17Z-Eicosapentaenoylcarnitine [cytoplasm]. HMR 2722 (reversible), encoded by Slc22a26.
- L-Carnitine [mitochondrion] + 1.24268 prot_Q8BWE8 [cytoplasm] + 5Z,8Z,11Z,14Z,17Z-Eicosapentaenoylcarnitine [cytoplasm] -> L-Carnitine [cytoplasm] + 5Z,8Z,11Z,14Z,17Z-Eicosapentaenoylcarnitine [mitochondrion]. HMR 2722, encoded by Slc22a28.
- L-Carnitine [cytoplasm] + 1.24268 prot_Q8BWE8 [cytoplasm] + 5Z,8Z,11Z,14Z,17Z-Eicosapentaenoylcarnitine [mitochondrion] -> L-Carnitine [mitochondrion] + 5Z,8Z,11Z,14Z,17Z-Eicosapentaenoylcarnitine [cytoplasm]. HMR 2722 (reversible), encoded by Slc22a28.
- L-Carnitine [mitochondrion] + 3.94468 prot_Q76M72 [cytoplasm] + 5Z,8Z,11Z,14Z,17Z-Eicosapentaenoylcarnitine [cytoplasm] -> L-Carnitine [cytoplasm] + 5Z,8Z,11Z,14Z,17Z-Eicosapentaenoylcarnitine [mitochondrion]. HMR 2722, encoded by Slc22a27.
- L-Carnitine [cytoplasm] + 3.94468 prot_Q76M72 [cytoplasm] + 5Z,8Z,11Z,14Z,17Z-Eicosapentaenoylcarnitine [mitochondrion] -> L-Carnitine [mitochondrion] + 5Z,8Z,11Z,14Z,17Z-Eicosapentaenoylcarnitine [cytoplasm]. HMR 2722 (reversible), encoded by Slc22a27.
- L-Carnitine [mitochondrion] + 1.49338 prot_A0JNU1 [cytoplasm] + 5Z,8Z,11Z,14Z,17Z-Eicosapentaenoylcarnitine [cytoplasm] -> L-Carnitine [cytoplasm] + 5Z,8Z,11Z,14Z,17Z-Eicosapentaenoylcarnitine [mitochondrion]. HMR 2722, encoded by Slc22a29.
- L-Carnitine [cytoplasm] + 1.49338 prot_A0JNU1 [cytoplasm] + 5Z,8Z,11Z,14Z,17Z-Eicosapentaenoylcarnitine [mitochondrion] -> L-Carnitine [mitochondrion] + 5Z,8Z,11Z,14Z,17Z-Eicosapentaenoylcarnitine [cytoplasm]. HMR 2722 (reversible), encoded by Slc22a29.
- L-Carnitine [mitochondrion] + 25.5549 prot_A0A3B2WB35 [cytoplasm] + 5Z,8Z,11Z,14Z,17Z-Eicosapentaenoylcarnitine [cytoplasm] -> L-Carnitine [cytoplasm] + 5Z,8Z,11Z,14Z,17Z-Eicosapentaenoylcarnitine [mitochondrion]. HMR 2722, encoded by Slc22a1.
- L-Carnitine [cytoplasm] + 25.5549 prot_A0A3B2WB35 [cytoplasm] + 5Z,8Z,11Z,14Z,17Z-Eicosapentaenoylcarnitine [mitochondrion] -> L-Carnitine [mitochondrion] + 5Z,8Z,11Z,14Z,17Z-Eicosapentaenoylcarnitine [cytoplasm]. HMR 2722 (reversible), encoded by Slc22a1.
- L-Carnitine [mitochondrion] + 5.36892 prot_Q7TPW6 [cytoplasm] + 5Z,8Z,11Z,14Z,17Z-Eicosapentaenoylcarnitine [cytoplasm] -> L-Carnitine [cytoplasm] + 5Z,8Z,11Z,14Z,17Z-Eicosapentaenoylcarnitine [mitochondrion]. HMR 2722, encoded by Slc25a20.
- L-Carnitine [cytoplasm] + 5.36892 prot_Q7TPW6 [cytoplasm] + 5Z,8Z,11Z,14Z,17Z-Eicosapentaenoylcarnitine [mitochondrion] -> L-Carnitine [mitochondrion] + 5Z,8Z,11Z,14Z,17Z-Eicosapentaenoylcarnitine [cytoplasm]. HMR 2722 (reversible), encoded by Slc25a20.
- L-Carnitine [mitochondrion] + 0.415778 prot_Q8BL03 [cytoplasm] + 5Z,8Z,11Z,14Z,17Z-Eicosapentaenoylcarnitine [cytoplasm] -> L-Carnitine [cytoplasm] + 5Z,8Z,11Z,14Z,17Z-Eicosapentaenoylcarnitine [mitochondrion]. HMR 2722, encoded by Slc25a29.
- L-Carnitine [cytoplasm] + 0.415778 prot_Q8BL03 [cytoplasm] + 5Z,8Z,11Z,14Z,17Z-Eicosapentaenoylcarnitine [mitochondrion] -> L-Carnitine [mitochondrion] + 5Z,8Z,11Z,14Z,17Z-Eicosapentaenoylcarnitine [cytoplasm]. HMR 2722 (reversible), encoded by Slc25a29.
- 7Z,10Z,13Z,16Z,19Z-Docosapentaenoylcarnitine [cytoplasm] + L-Carnitine [mitochondrion] + 7.81775 prot_Q8VCA0 [cytoplasm] -> 7Z,10Z,13Z,16Z,19Z-Docosapentaenoylcarnitine [mitochondrion] + L-Carnitine [cytoplasm]. HMR 2727, encoded by Slc22a19.
- 7Z,10Z,13Z,16Z,19Z-Docosapentaenoylcarnitine [mitochondrion] + L-Carnitine [cytoplasm] + 7.81775 prot_Q8VCA0 [cytoplasm] -> 7Z,10Z,13Z,16Z,19Z-Docosapentaenoylcarnitine [cytoplasm] + L-Carnitine [mitochondrion]. HMR 2727 (reversible), encoded by Slc22a19.
- 7Z,10Z,13Z,16Z,19Z-Docosapentaenoylcarnitine [cytoplasm] + L-Carnitine [mitochondrion] + 4.52644 prot_Q9Z306 [cytoplasm] -> 7Z,10Z,13Z,16Z,19Z-Docosapentaenoylcarnitine [mitochondrion] + L-Carnitine [cytoplasm]. HMR 2727, encoded by Slc22a4.
- 7Z,10Z,13Z,16Z,19Z-Docosapentaenoylcarnitine [mitochondrion] + L-Carnitine [cytoplasm] + 4.52644 prot_Q9Z306 [cytoplasm] -> 7Z,10Z,13Z,16Z,19Z-Docosapentaenoylcarnitine [cytoplasm] + L-Carnitine [mitochondrion]. HMR 2727 (reversible), encoded by Slc22a4.
- 7Z,10Z,13Z,16Z,19Z-Docosapentaenoylcarnitine [cytoplasm] + L-Carnitine [mitochondrion] + 3.09369 prot_Q810T7 [cytoplasm] -> 7Z,10Z,13Z,16Z,19Z-Docosapentaenoylcarnitine [mitochondrion] + L-Carnitine [cytoplasm]. HMR 2727, encoded by Slc22a30.
- 7Z,10Z,13Z,16Z,19Z-Docosapentaenoylcarnitine [mitochondrion] + L-Carnitine [cytoplasm] + 3.09369 prot_Q810T7 [cytoplasm] -> 7Z,10Z,13Z,16Z,19Z-Docosapentaenoylcarnitine [cytoplasm] + L-Carnitine [mitochondrion]. HMR 2727 (reversible), encoded by Slc22a30.
- 7Z,10Z,13Z,16Z,19Z-Docosapentaenoylcarnitine [cytoplasm] + L-Carnitine [mitochondrion] + 13.5719 prot_Q8VDE6 [cytoplasm] -> 7Z,10Z,13Z,16Z,19Z-Docosapentaenoylcarnitine [mitochondrion] + L-Carnitine [cytoplasm]. HMR 2727, encoded by Slc22a26.
- 7Z,10Z,13Z,16Z,19Z-Docosapentaenoylcarnitine [mitochondrion] + L-Carnitine [cytoplasm] + 13.5719 prot_Q8VDE6 [cytoplasm] -> 7Z,10Z,13Z,16Z,19Z-Docosapentaenoylcarnitine [cytoplasm] + L-Carnitine [mitochondrion]. HMR 2727 (reversible), encoded by Slc22a26.
- 7Z,10Z,13Z,16Z,19Z-Docosapentaenoylcarnitine [cytoplasm] + L-Carnitine [mitochondrion] + 1.24268 prot_Q8BWE8 [cytoplasm] -> 7Z,10Z,13Z,16Z,19Z-Docosapentaenoylcarnitine [mitochondrion] + L-Carnitine [cytoplasm]. HMR 2727, encoded by Slc22a28.
- 7Z,10Z,13Z,16Z,19Z-Docosapentaenoylcarnitine [mitochondrion] + L-Carnitine [cytoplasm] + 1.24268 prot_Q8BWE8 [cytoplasm] -> 7Z,10Z,13Z,16Z,19Z-Docosapentaenoylcarnitine [cytoplasm] + L-Carnitine [mitochondrion]. HMR 2727 (reversible), encoded by Slc22a28.
- 7Z,10Z,13Z,16Z,19Z-Docosapentaenoylcarnitine [cytoplasm] + L-Carnitine [mitochondrion] + 3.94468 prot_Q76M72 [cytoplasm] -> 7Z,10Z,13Z,16Z,19Z-Docosapentaenoylcarnitine [mitochondrion] + L-Carnitine [cytoplasm]. HMR 2727, encoded by Slc22a27.
- 7Z,10Z,13Z,16Z,19Z-Docosapentaenoylcarnitine [mitochondrion] + L-Carnitine [cytoplasm] + 3.94468 prot_Q76M72 [cytoplasm] -> 7Z,10Z,13Z,16Z,19Z-Docosapentaenoylcarnitine [cytoplasm] + L-Carnitine [mitochondrion]. HMR 2727 (reversible), encoded by Slc22a27.
- 7Z,10Z,13Z,16Z,19Z-Docosapentaenoylcarnitine [cytoplasm] + L-Carnitine [mitochondrion] + 1.49338 prot_A0JNU1 [cytoplasm] -> 7Z,10Z,13Z,16Z,19Z-Docosapentaenoylcarnitine [mitochondrion] + L-Carnitine [cytoplasm]. HMR 2727, encoded by Slc22a29.
- 7Z,10Z,13Z,16Z,19Z-Docosapentaenoylcarnitine [mitochondrion] + L-Carnitine [cytoplasm] + 1.49338 prot_A0JNU1 [cytoplasm] -> 7Z,10Z,13Z,16Z,19Z-Docosapentaenoylcarnitine [cytoplasm] + L-Carnitine [mitochondrion]. HMR 2727 (reversible), encoded by Slc22a29.
- 7Z,10Z,13Z,16Z,19Z-Docosapentaenoylcarnitine [cytoplasm] + L-Carnitine [mitochondrion] + 25.5549 prot_A0A3B2WB35 [cytoplasm] -> 7Z,10Z,13Z,16Z,19Z-Docosapentaenoylcarnitine [mitochondrion] + L-Carnitine [cytoplasm]. HMR 2727, encoded by Slc22a1.
- 7Z,10Z,13Z,16Z,19Z-Docosapentaenoylcarnitine [mitochondrion] + L-Carnitine [cytoplasm] + 25.5549 prot_A0A3B2WB35 [cytoplasm] -> 7Z,10Z,13Z,16Z,19Z-Docosapentaenoylcarnitine [cytoplasm] + L-Carnitine [mitochondrion]. HMR 2727 (reversible), encoded by Slc22a1.
- 7Z,10Z,13Z,16Z,19Z-Docosapentaenoylcarnitine [cytoplasm] + L-Carnitine [mitochondrion] + 5.36892 prot_Q7TPW6 [cytoplasm] -> 7Z,10Z,13Z,16Z,19Z-Docosapentaenoylcarnitine [mitochondrion] + L-Carnitine [cytoplasm]. HMR 2727, encoded by Slc25a20.
- 7Z,10Z,13Z,16Z,19Z-Docosapentaenoylcarnitine [mitochondrion] + L-Carnitine [cytoplasm] + 5.36892 prot_Q7TPW6 [cytoplasm] -> 7Z,10Z,13Z,16Z,19Z-Docosapentaenoylcarnitine [cytoplasm] + L-Carnitine [mitochondrion]. HMR 2727 (reversible), encoded by Slc25a20.
- 7Z,10Z,13Z,16Z,19Z-Docosapentaenoylcarnitine [cytoplasm] + L-Carnitine [mitochondrion] + 0.415778 prot_Q8BL03 [cytoplasm] -> 7Z,10Z,13Z,16Z,19Z-Docosapentaenoylcarnitine [mitochondrion] + L-Carnitine [cytoplasm]. HMR 2727, encoded by Slc25a29.
- 7Z,10Z,13Z,16Z,19Z-Docosapentaenoylcarnitine [mitochondrion] + L-Carnitine [cytoplasm] + 0.415778 prot_Q8BL03 [cytoplasm] -> 7Z,10Z,13Z,16Z,19Z-Docosapentaenoylcarnitine [cytoplasm] + L-Carnitine [mitochondrion]. HMR 2727 (reversible), encoded by Slc25a29.
- Docosahexaenoylcarnitine [cytoplasm] + L-Carnitine [mitochondrion] + 4.10346 prot_Q8VCA0 [cytoplasm] -> Docosahexaenoylcarnitine [mitochondrion] + L-Carnitine [cytoplasm]. HMR 2731 (reversible), encoded by Slc22a19.
- Docosahexaenoylcarnitine [mitochondrion] + L-Carnitine [cytoplasm] + 4.10346 prot_Q8VCA0 [cytoplasm] -> Docosahexaenoylcarnitine [cytoplasm] + L-Carnitine [mitochondrion]. HMR 2731, encoded by Slc22a19.
- Docosahexaenoylcarnitine [cytoplasm] + L-Carnitine [mitochondrion] + 3.89614 prot_Q9Z306 [cytoplasm] -> Docosahexaenoylcarnitine [mitochondrion] + L-Carnitine [cytoplasm]. HMR 2731 (reversible), encoded by Slc22a4.
- Docosahexaenoylcarnitine [mitochondrion] + L-Carnitine [cytoplasm] + 3.89614 prot_Q9Z306 [cytoplasm] -> Docosahexaenoylcarnitine [cytoplasm] + L-Carnitine [mitochondrion]. HMR 2731, encoded by Slc22a4.
- Docosahexaenoylcarnitine [cytoplasm] + L-Carnitine [mitochondrion] + 2.58983 prot_Q810T7 [cytoplasm] -> Docosahexaenoylcarnitine [mitochondrion] + L-Carnitine [cytoplasm]. HMR 2731 (reversible), encoded by Slc22a30.
- Docosahexaenoylcarnitine [mitochondrion] + L-Carnitine [cytoplasm] + 2.58983 prot_Q810T7 [cytoplasm] -> Docosahexaenoylcarnitine [cytoplasm] + L-Carnitine [mitochondrion]. HMR 2731, encoded by Slc22a30.
- Docosahexaenoylcarnitine [cytoplasm] + L-Carnitine [mitochondrion] + 5.30845 prot_Q8VDE6 [cytoplasm] -> Docosahexaenoylcarnitine [mitochondrion] + L-Carnitine [cytoplasm]. HMR 2731 (reversible), encoded by Slc22a26.
- Docosahexaenoylcarnitine [mitochondrion] + L-Carnitine [cytoplasm] + 5.30845 prot_Q8VDE6 [cytoplasm] -> Docosahexaenoylcarnitine [cytoplasm] + L-Carnitine [mitochondrion]. HMR 2731, encoded by Slc22a26.
- Docosahexaenoylcarnitine [cytoplasm] + L-Carnitine [mitochondrion] + 1.24268 prot_Q8BWE8 [cytoplasm] -> Docosahexaenoylcarnitine [mitochondrion] + L-Carnitine [cytoplasm]. HMR 2731 (reversible), encoded by Slc22a28.
- Docosahexaenoylcarnitine [mitochondrion] + L-Carnitine [cytoplasm] + 1.24268 prot_Q8BWE8 [cytoplasm] -> Docosahexaenoylcarnitine [cytoplasm] + L-Carnitine [mitochondrion]. HMR 2731, encoded by Slc22a28.
- Docosahexaenoylcarnitine [cytoplasm] + L-Carnitine [mitochondrion] + 2.94601 prot_Q76M72 [cytoplasm] -> Docosahexaenoylcarnitine [mitochondrion] + L-Carnitine [cytoplasm]. HMR 2731 (reversible), encoded by Slc22a27.
- Docosahexaenoylcarnitine [mitochondrion] + L-Carnitine [cytoplasm] + 2.94601 prot_Q76M72 [cytoplasm] -> Docosahexaenoylcarnitine [cytoplasm] + L-Carnitine [mitochondrion]. HMR 2731, encoded by Slc22a27.
- Docosahexaenoylcarnitine [cytoplasm] + L-Carnitine [mitochondrion] + 1.49338 prot_A0JNU1 [cytoplasm] -> Docosahexaenoylcarnitine [mitochondrion] + L-Carnitine [cytoplasm]. HMR 2731 (reversible), encoded by Slc22a29.
- Docosahexaenoylcarnitine [mitochondrion] + L-Carnitine [cytoplasm] + 1.49338 prot_A0JNU1 [cytoplasm] -> Docosahexaenoylcarnitine [cytoplasm] + L-Carnitine [mitochondrion]. HMR 2731, encoded by Slc22a29.
- Docosahexaenoylcarnitine [cytoplasm] + L-Carnitine [mitochondrion] + 3.60525 prot_A0A3B2WB35 [cytoplasm] -> Docosahexaenoylcarnitine [mitochondrion] + L-Carnitine [cytoplasm]. HMR 2731 (reversible), encoded by Slc22a1.
- Docosahexaenoylcarnitine [mitochondrion] + L-Carnitine [cytoplasm] + 3.60525 prot_A0A3B2WB35 [cytoplasm] -> Docosahexaenoylcarnitine [cytoplasm] + L-Carnitine [mitochondrion]. HMR 2731, encoded by Slc22a1.
- Docosahexaenoylcarnitine [cytoplasm] + L-Carnitine [mitochondrion] + 2.56807 prot_Q7TPW6 [cytoplasm] -> Docosahexaenoylcarnitine [mitochondrion] + L-Carnitine [cytoplasm]. HMR 2731 (reversible), encoded by Slc25a20.
- Docosahexaenoylcarnitine [mitochondrion] + L-Carnitine [cytoplasm] + 2.56807 prot_Q7TPW6 [cytoplasm] -> Docosahexaenoylcarnitine [cytoplasm] + L-Carnitine [mitochondrion]. HMR 2731, encoded by Slc25a20.
- Docosahexaenoylcarnitine [cytoplasm] + L-Carnitine [mitochondrion] + 0.415778 prot_Q8BL03 [cytoplasm] -> Docosahexaenoylcarnitine [mitochondrion] + L-Carnitine [cytoplasm]. HMR 2731 (reversible), encoded by Slc25a29.
- Docosahexaenoylcarnitine [mitochondrion] + L-Carnitine [cytoplasm] + 0.415778 prot_Q8BL03 [cytoplasm] -> Docosahexaenoylcarnitine [cytoplasm] + L-Carnitine [mitochondrion]. HMR 2731, encoded by Slc25a29.
- 11Z,14Z,17Z-Eicosatrienoylcarnitine [cytoplasm] + L-Carnitine [mitochondrion] + 7.81775 prot_Q8VCA0 [cytoplasm] -> 11Z,14Z,17Z-Eicosatrienoylcarnitine [mitochondrion] + L-Carnitine [cytoplasm]. HMR 2734, encoded by Slc22a19.
- 11Z,14Z,17Z-Eicosatrienoylcarnitine [mitochondrion] + L-Carnitine [cytoplasm] + 7.81775 prot_Q8VCA0 [cytoplasm] -> 11Z,14Z,17Z-Eicosatrienoylcarnitine [cytoplasm] + L-Carnitine [mitochondrion]. HMR 2734 (reversible), encoded by Slc22a19.
- 11Z,14Z,17Z-Eicosatrienoylcarnitine [cytoplasm] + L-Carnitine [mitochondrion] + 4.52644 prot_Q9Z306 [cytoplasm] -> 11Z,14Z,17Z-Eicosatrienoylcarnitine [mitochondrion] + L-Carnitine [cytoplasm]. HMR 2734, encoded by Slc22a4.
- 11Z,14Z,17Z-Eicosatrienoylcarnitine [mitochondrion] + L-Carnitine [cytoplasm] + 4.52644 prot_Q9Z306 [cytoplasm] -> 11Z,14Z,17Z-Eicosatrienoylcarnitine [cytoplasm] + L-Carnitine [mitochondrion]. HMR 2734 (reversible), encoded by Slc22a4.
- 11Z,14Z,17Z-Eicosatrienoylcarnitine [cytoplasm] + L-Carnitine [mitochondrion] + 3.09369 prot_Q810T7 [cytoplasm] -> 11Z,14Z,17Z-Eicosatrienoylcarnitine [mitochondrion] + L-Carnitine [cytoplasm]. HMR 2734, encoded by Slc22a30.
- 11Z,14Z,17Z-Eicosatrienoylcarnitine [mitochondrion] + L-Carnitine [cytoplasm] + 3.09369 prot_Q810T7 [cytoplasm] -> 11Z,14Z,17Z-Eicosatrienoylcarnitine [cytoplasm] + L-Carnitine [mitochondrion]. HMR 2734 (reversible), encoded by Slc22a30.
- 11Z,14Z,17Z-Eicosatrienoylcarnitine [cytoplasm] + L-Carnitine [mitochondrion] + 13.5719 prot_Q8VDE6 [cytoplasm] -> 11Z,14Z,17Z-Eicosatrienoylcarnitine [mitochondrion] + L-Carnitine [cytoplasm]. HMR 2734, encoded by Slc22a26.
- 11Z,14Z,17Z-Eicosatrienoylcarnitine [mitochondrion] + L-Carnitine [cytoplasm] + 13.5719 prot_Q8VDE6 [cytoplasm] -> 11Z,14Z,17Z-Eicosatrienoylcarnitine [cytoplasm] + L-Carnitine [mitochondrion]. HMR 2734 (reversible), encoded by Slc22a26.
- 11Z,14Z,17Z-Eicosatrienoylcarnitine [cytoplasm] + L-Carnitine [mitochondrion] + 1.24268 prot_Q8BWE8 [cytoplasm] -> 11Z,14Z,17Z-Eicosatrienoylcarnitine [mitochondrion] + L-Carnitine [cytoplasm]. HMR 2734, encoded by Slc22a28.
- 11Z,14Z,17Z-Eicosatrienoylcarnitine [mitochondrion] + L-Carnitine [cytoplasm] + 1.24268 prot_Q8BWE8 [cytoplasm] -> 11Z,14Z,17Z-Eicosatrienoylcarnitine [cytoplasm] + L-Carnitine [mitochondrion]. HMR 2734 (reversible), encoded by Slc22a28.
- 11Z,14Z,17Z-Eicosatrienoylcarnitine [cytoplasm] + L-Carnitine [mitochondrion] + 3.94468 prot_Q76M72 [cytoplasm] -> 11Z,14Z,17Z-Eicosatrienoylcarnitine [mitochondrion] + L-Carnitine [cytoplasm]. HMR 2734, encoded by Slc22a27.
- 11Z,14Z,17Z-Eicosatrienoylcarnitine [mitochondrion] + L-Carnitine [cytoplasm] + 3.94468 prot_Q76M72 [cytoplasm] -> 11Z,14Z,17Z-Eicosatrienoylcarnitine [cytoplasm] + L-Carnitine [mitochondrion]. HMR 2734 (reversible), encoded by Slc22a27.
- 11Z,14Z,17Z-Eicosatrienoylcarnitine [cytoplasm] + L-Carnitine [mitochondrion] + 1.49338 prot_A0JNU1 [cytoplasm] -> 11Z,14Z,17Z-Eicosatrienoylcarnitine [mitochondrion] + L-Carnitine [cytoplasm]. HMR 2734, encoded by Slc22a29.
- 11Z,14Z,17Z-Eicosatrienoylcarnitine [mitochondrion] + L-Carnitine [cytoplasm] + 1.49338 prot_A0JNU1 [cytoplasm] -> 11Z,14Z,17Z-Eicosatrienoylcarnitine [cytoplasm] + L-Carnitine [mitochondrion]. HMR 2734 (reversible), encoded by Slc22a29.
- 11Z,14Z,17Z-Eicosatrienoylcarnitine [cytoplasm] + L-Carnitine [mitochondrion] + 25.5549 prot_A0A3B2WB35 [cytoplasm] -> 11Z,14Z,17Z-Eicosatrienoylcarnitine [mitochondrion] + L-Carnitine [cytoplasm]. HMR 2734, encoded by Slc22a1.
- 11Z,14Z,17Z-Eicosatrienoylcarnitine [mitochondrion] + L-Carnitine [cytoplasm] + 25.5549 prot_A0A3B2WB35 [cytoplasm] -> 11Z,14Z,17Z-Eicosatrienoylcarnitine [cytoplasm] + L-Carnitine [mitochondrion]. HMR 2734 (reversible), encoded by Slc22a1.

Subsystem: Transport, mitochondrial